AGORA2 Klebsiella pneumoniae 361 1301: NAD metabolism
Organism: Klebsiella pneumoniae 361 1301
24 reactions and 33 genes.
Reactions are grouped by the subsystem they have in other AGORA2 strains.

1. L-aspartate oxidase (ASPO1), EC 1.4.3.16
   L-aspartate + H2O + O2 → Hydrogen peroxide + Ammonium + Oxaloacetate  (cytoplasm)
   Genes: WP_002914076.1 or J050_RS07745 or WP_004152217.1

2. L-aspartate oxidase (ASPO2), EC 1.4.3.16
   L-aspartate + NAD+ → 2 H+ + Iminoaspartate + NADH  (cytoplasm)
   Genes: WP_004151778.1

3. quinolinate synthase (QULNS), EC 4.1.99.-
   Dihydroxyacetone phosphate + Iminoaspartate → 2 H2O + phosphate + quinolinate(2-)  (cytoplasm)
   Genes: WP_002895074.1 or J050_RS22835

4. Nicotinate-Nucleotide Diphosphorylase (Carboxylating) (NNDPR), EC 2.4.2.19
   2 H+ + 5-Phospho-alpha-D-ribose 1-diphosphate + quinolinate(2-) → CO2 + Nicotinate D-ribonucleotide + Diphosphate  (cytoplasm)
   Genes: J050_RS01525 or WP_002889733.1

5. Nicotinate-Nucleotide Adenylyltransferase (NNATr), EC 2.7.7.1, 2.7.7.18
   ATP + H+ + Nicotinate D-ribonucleotide → Deamino-NAD+ + Diphosphate  (cytoplasm)
   Genes: J050_RS05815 or J050_RS05815

6. NAD synthase (nh3) (NADS1), EC 6.3.1.5, 6.3.5.1
   ATP + Deamino-NAD+ + Ammonium → AMP + H+ + NAD+ + Diphosphate  (cytoplasm)
   Genes: J050_RS03210 or WP_004185139.1

7. NAD Synthase (Glutamine-Hydrolysing) (NADS2), EC 6.3.5.1
   ATP + Deamino-NAD+ + L-glutamine + H2O → AMP + L-glutamate + H+ + NAD+ + Diphosphate  (cytoplasm)
   Genes: WP_004185139.1

8. Deamino-NAD+ Nucleotidohydrolase (r0584), EC 3.6.1.9
   Deamino-NAD+ + H2O ⇌ AMP + 2 H+ + Nicotinate D-ribonucleotide  (cytoplasm)
   Genes: WP_004198440.1

9. Nicotinate-nucleotide dimethylbenzimidazole phosphoribosyltransferase (NNDMBRT), EC 2.4.2.21
   5,6-Dimethylbenzimidazole + Nicotinate D-ribonucleotide → N1-(5-Phospho-alpha-D-ribosyl)-5,6-dimethylbenzimidazole + H+ + Nicotinate  (cytoplasm)
   Genes: WP_004151088.1 or WP_004151493.1 or J050_RS11055 or J050_RS02850

10. NAPRTase (NAPRT), EC 2.4.2.11
   H+ + Nicotinate + 5-Phospho-alpha-D-ribose 1-diphosphate → Nicotinate D-ribonucleotide + Diphosphate  (cytoplasm)
   Genes: WP_002898217.1 or J050_RS10340

11. Nicotinate D-Ribonucleotide Phosphohydrolase (NT5C), EC 3.1.3.-, 3.1.3.5
   H2O + Nicotinate D-ribonucleotide → Nicotinate D-ribonucleoside + phosphate  (cytoplasm)
   Genes: J050_RS13315 or J050_RS09200

12. nucleotide phosphatase (NP1_r), EC 2.4.2.1
   H+ + Nicotinate + alpha-D-Ribose 1-phosphate ⇌ Nicotinate D-ribonucleoside + phosphate  (cytoplasm)
   Genes: J050_RS11920 or WP_002887789.1

13. L-aspartate oxidase (ASPO5), EC 1.4.3.16
   L-aspartate + Fumarate → H+ + Iminoaspartate + Succinate  (cytoplasm)

14. L-aspartate oxidase (ASPO6), EC 1.4.3.16
   L-aspartate + O2 → Hydrogen peroxide + H+ + Iminoaspartate  (cytoplasm)
   Genes: WP_002914076.1 or WP_004152217.1 or J050_RS07745

15. L-aspartate:nad[c]P+ oxidoreductase (deaminating) (L_ASPR), EC 1.4.1.21
   L-aspartate + NADP+ → 2 H+ + Iminoaspartate + NADPH  (cytoplasm)
   Genes: WP_004151778.1

16. NAD diphosphatase (NADDP), EC 3.6.1.22, 3.6.1.9
   H2O + NAD+ → AMP + 2 H+ + NMN  (cytoplasm)
   Genes: WP_004198440.1

17. nicotinamide-nucleotide adenylyltransferase (NMNAT), EC 2.7.7.1, 2.7.7.18
   ATP + H+ + NMN → NAD+ + Diphosphate  (cytoplasm)
   Genes: J050_RS11945 or J050_RS05815

18. NMN phosphatase (NMNPH), EC 3.1.3.2
   ADP + H+ + NMN → ATP + N-Ribosylnicotinamide  (cytoplasm)
   Genes: J050_RS11945 or J050_RS12105

19. Purine-Nucleoside Phosphorylase (PNP), EC 2.4.2.-, 2.4.2.1
   phosphate + N-Ribosylnicotinamide ⇌ H+ + Nicotinamide + alpha-D-Ribose 1-phosphate  (cytoplasm)
   Genes: J050_RS11920 or WP_002887789.1

20. nicotinamidase (NNAM), EC 3.5.1.19
   H2O + Nicotinamide → Nicotinate + Ammonium  (cytoplasm)
   Genes: J050_RS12975 or WP_002898927.1

21. NAD Kinase (NADK), EC 2.7.1.23
   ATP + NAD+ → ADP + H+ + NADP+  (cytoplasm)
   Genes: J050_RS22705

22. NAD kinase (dTTP) (NADK2), EC 2.7.1.23
   dTTP + NAD+ → dTDP + H+ + NADP+  (cytoplasm)
   Genes: J050_RS22705

23. NADP phosphatase (NADPPPS), EC 3.1.3.-, 3.1.3.1, 3.1.3.2
   H2O + NADP+ → NAD+ + phosphate  (cytoplasm)
   Genes: WP_002911505.1

24. NAD(P) transhydrogenase (B-specific) (THD1), EC 1.6.1.1
   NAD+ + NADPH ⇌ NADH + NADP+  (cytoplasm)
   Genes: WP_002883016.1 or J050_RS13390 or J050_RS24775 or WP_002903386.1 or J050_RS24780